Metabolic pathways - Halomonas sp. R57-5 (part 3 of 9)
KEGG pathway ham01100
Organism: Halomonas sp. R57-5 (Prokaryotes > Bacteria > other Gammaproteobacteria > Halomonas)
The steps and any description are KEGG's general ones. This genome's genes are matched to them by orthology.

Pyridoxal phosphate biosynthesis, erythrose-4P => pyridoxal-P (module M00124, complete in this genome)
3. 2-Oxo-3-hydroxy-4-phosphobutanoate <=> O-Phospho-4-hydroxy-L-threonine. O-Phospho-4-hydroxy-L-threonine + 2-Oxoglutarate <=> 2-Oxo-3-hydroxy-4-phosphobutanoate + L-Glutamate (R05085, EC 2.6.1.52). Catalysed by phosphoserine aminotransferase: HALO2600.
4. O-Phospho-4-hydroxy-L-threonine <=> 2-Amino-3-oxo-4-phosphonooxybutyrate. O-Phospho-4-hydroxy-L-threonine + NAD+ <=> 2-Amino-3-oxo-4-phosphonooxybutyrate + NADH + H+ (R05681, EC 1.1.1.262). Catalysed by 4-hydroxythreonine-4-phosphate dehydrogenase: HALO1281.
5. 2-Amino-3-oxo-4-phosphonooxybutyrate <=> 3-Amino-2-oxopropyl phosphate. 2-Amino-3-oxo-4-phosphonooxybutyrate <=> 3-Amino-2-oxopropyl phosphate + CO2 (R07406, EC 1.1.1.262). Catalysed by 4-hydroxythreonine-4-phosphate dehydrogenase: HALO1281.
6. 3-Amino-2-oxopropyl phosphate <=> Pyridoxine phosphate. 3-Amino-2-oxopropyl phosphate + 1-Deoxy-D-xylulose 5-phosphate <=> Pyridoxine phosphate + Orthophosphate + 2 H2O (R05838, EC 2.6.99.2). Catalysed by pyridoxine 5-phosphate synthase: HALO2849.
7. Pyridoxine phosphate <=> Pyridoxal phosphate. Pyridoxine phosphate + Oxygen <=> Hydrogen peroxide + Pyridoxal phosphate (R00278, EC 1.4.3.5). Catalysed by pyridoxamine 5'-phosphate oxidase: HALO2470.

Betaine degradation, bacteria, betaine => pyruvate (module M00975, complete in this genome)
1. Betaine <=> N,N-Dimethylglycine. Betaine + NADH + H+ + Oxygen <=> N,N-Dimethylglycine + NAD+ + Formaldehyde + H2O (R13016, EC 1.14.13.251). Catalysed by glycine betaine monooxygenase A: HALO0505; glycine betaine monooxygenase B: HALO0506.
2. N,N-Dimethylglycine <=> Sarcosine. N,N-Dimethylglycine + 2 Oxidized ferredoxin + H2O <=> Sarcosine + Formaldehyde + 2 Reduced ferredoxin + 2 H+ (R13028, EC 1.5.7.3). Catalysed by N,N-dimethylglycine/sarcosine dehydrogenase: HALO0494; N,N-dimethylglycine/sarcosine dehydrogenase ferredoxin subunit: HALO0495; N,N-dimethylglycine/sarcosine catabolism electron transfer flavoprotein subunit alpha: HALO0496; N,N-dimethylglycine/sarcosine catabolism electron transfer flavoprotein subunit beta: HALO0497.
3. Sarcosine <=> Glycine. Sarcosine + H2O + Oxygen <=> Glycine + Formaldehyde + Hydrogen peroxide (R00610, EC 1.5.3.1). Catalysed by sarcosine oxidase, subunit alpha: HALO0510; sarcosine oxidase, subunit beta: HALO0508; sarcosine oxidase, subunit delta: HALO0509; sarcosine oxidase, subunit gamma: HALO0511. Alternatively: Sarcosine + Tetrahydrofolate + Oxygen <=> Glycine + 5,10-Methylenetetrahydrofolate + Hydrogen peroxide (R12967, EC 1.5.3.24). Catalysed by sarcosine oxidase, subunit alpha: HALO0510; sarcosine oxidase, subunit beta: HALO0508; sarcosine oxidase, subunit delta: HALO0509; sarcosine oxidase, subunit gamma: HALO0511. Alternatively: Sarcosine + 2 Oxidized ferredoxin + H2O <=> Glycine + Formaldehyde + 2 Reduced ferredoxin + 2 H+ (R13029, EC 1.5.7.3). Catalysed by N,N-dimethylglycine/sarcosine dehydrogenase: HALO0494; N,N-dimethylglycine/sarcosine dehydrogenase ferredoxin subunit: HALO0495; N,N-dimethylglycine/sarcosine catabolism electron transfer flavoprotein subunit alpha: HALO0496; N,N-dimethylglycine/sarcosine catabolism electron transfer flavoprotein subunit beta: HALO0497.
4. Glycine <=> L-Serine. 5,10-Methylenetetrahydrofolate + Glycine + H2O <=> Tetrahydrofolate + L-Serine (R00945, EC 2.1.2.1). Catalysed by glycine hydroxymethyltransferase: HALO0507, HALO3296.
5. L-Serine <=> Pyruvate. L-Serine <=> Pyruvate + Ammonia (R00220, EC 4.3.1.17, 4.3.1.19). Catalysed by L-serine dehydratase: HALO0513, HALO1297; threonine dehydratase: HALO4506.

UDP-MurNAc biosynthesis, Fru-6P => UDP-MurNAc (module M00995, complete in this genome)
1. D-Fructose 6-phosphate <=> D-Glucosamine 6-phosphate. L-Glutamine + D-Fructose 6-phosphate <=> L-Glutamate + D-Glucosamine 6-phosphate (R00768, EC 2.6.1.16). Catalysed by glutamine---fructose-6-phosphate transaminase (isomerizing): HALO3381, HALO4571.
2. D-Glucosamine 6-phosphate <=> alpha-D-Glucosamine 1-phosphate. alpha-D-Glucosamine 1-phosphate <=> D-Glucosamine 6-phosphate (R02060, EC 5.4.2.10). Catalysed by phosphoglucosamine mutase: HALO4207.
3. alpha-D-Glucosamine 1-phosphate <=> N-Acetyl-alpha-D-glucosamine 1-phosphate. Acetyl-CoA + alpha-D-Glucosamine 1-phosphate <=> CoA + N-Acetyl-alpha-D-glucosamine 1-phosphate (R05332, EC 2.3.1.157). Catalysed by bifunctional UDP-N-acetylglucosamine pyrophosphorylase / glucosamine-1-phosphate N-acetyltransferase: HALO4570.
4. N-Acetyl-alpha-D-glucosamine 1-phosphate <=> UDP-N-acetyl-alpha-D-glucosamine. UTP + N-Acetyl-alpha-D-glucosamine 1-phosphate <=> Diphosphate + UDP-N-acetyl-alpha-D-glucosamine (R00416, EC 2.7.7.23). Catalysed by bifunctional UDP-N-acetylglucosamine pyrophosphorylase / glucosamine-1-phosphate N-acetyltransferase: HALO4570.
5. UDP-N-acetyl-alpha-D-glucosamine <=> UDP-N-acetyl-3-(1-carboxyvinyl)-D-glucosamine. Phosphoenolpyruvate + UDP-N-acetyl-alpha-D-glucosamine <=> UDP-N-acetyl-3-(1-carboxyvinyl)-D-glucosamine + Orthophosphate (R00660, EC 2.5.1.7). Catalysed by UDP-N-acetylglucosamine 1-carboxyvinyltransferase: HALO2952.
6. UDP-N-acetyl-3-(1-carboxyvinyl)-D-glucosamine <=> UDP-N-acetylmuramate. UDP-N-acetylmuramate + NAD+ <=> UDP-N-acetyl-3-(1-carboxyvinyl)-D-glucosamine + NADH + H+ (R03191, EC 1.3.1.98). Catalysed by UDP-N-acetylmuramate dehydrogenase: HALO2903. Alternatively: UDP-N-acetylmuramate + NADP+ <=> UDP-N-acetyl-3-(1-carboxyvinyl)-D-glucosamine + NADPH + H+ (R03192, EC 1.3.1.98). Catalysed by UDP-N-acetylmuramate dehydrogenase: HALO2903.

Tryptophan biosynthesis, chorismate => tryptophan (module M00023, complete in this genome)
1. Chorismate <=> Anthranilate. Chorismate + Ammonia <=> Anthranilate + Pyruvate + H2O (R00985, EC 4.1.3.27). Catalysed by anthranilate synthase component I: HALO2838; anthranilate synthase component II: HALO1835, HALO2839. Alternatively: Chorismate + L-Glutamine <=> Anthranilate + Pyruvate + L-Glutamate (R00986, EC 4.1.3.27). Catalysed by anthranilate synthase component I: HALO2838; anthranilate synthase component II: HALO1835, HALO2839.
2. Anthranilate <=> N-(5-Phospho-D-ribosyl)anthranilate. N-(5-Phospho-D-ribosyl)anthranilate + Diphosphate <=> Anthranilate + 5-Phospho-alpha-D-ribose 1-diphosphate (R01073, EC 2.4.2.18). Catalysed by anthranilate phosphoribosyltransferase: HALO1836.
3. N-(5-Phospho-D-ribosyl)anthranilate <=> 1-(2-Carboxyphenylamino)-1-deoxy-D-ribulose 5-phosphate (R03509, EC 5.3.1.24). Catalysed by phosphoribosylanthranilate isomerase: HALO2201.
4. 1-(2-Carboxyphenylamino)-1-deoxy-D-ribulose 5-phosphate <=> Indoleglycerol phosphate. 1-(2-Carboxyphenylamino)-1-deoxy-D-ribulose 5-phosphate <=> Indoleglycerol phosphate + CO2 + H2O (R03508, EC 4.1.1.48). Catalysed by indole-3-glycerol phosphate synthase: HALO1837.
5. Indoleglycerol phosphate <=> L-Tryptophan. L-Serine + Indoleglycerol phosphate <=> L-Tryptophan + D-Glyceraldehyde 3-phosphate + H2O (R02722, EC 4.2.1.20). Catalysed by tryptophan synthase alpha chain: HALO1565, HALO2203; tryptophan synthase beta chain: HALO1564, HALO2202.

Ornithine biosynthesis, glutamate => ornithine (module M00028, complete in this genome)
1. L-Glutamate <=> N-Acetyl-L-glutamate. Acetyl-CoA + L-Glutamate <=> CoA + N-Acetyl-L-glutamate (R00259, EC 2.3.1.1). Catalysed by glutamate N-acetyltransferase / amino-acid N-acetyltransferase: HALO2916; amino-acid N-acetyltransferase: HALO3803; N-acetylglutamate synthase: HALO1587.
2. N-Acetyl-L-glutamate <=> N-Acetyl-L-glutamate 5-phosphate. ATP + N-Acetyl-L-glutamate <=> ADP + N-Acetyl-L-glutamate 5-phosphate (R02649, EC 2.7.2.8). Catalysed by acetylglutamate kinase: HALO4086.
3. N-Acetyl-L-glutamate 5-phosphate <=> N-Acetyl-L-glutamate 5-semialdehyde. N-Acetyl-L-glutamate 5-semialdehyde + Orthophosphate + NADP+ <=> N-Acetyl-L-glutamate 5-phosphate + NADPH + H+ (R03443, EC 1.2.1.38). Catalysed by N-acetyl-gamma-glutamyl-phosphate reductase: HALO4547.
4. N-Acetyl-L-glutamate 5-semialdehyde <=> N-Acetylornithine. N-Acetylornithine + 2-Oxoglutarate <=> N-Acetyl-L-glutamate 5-semialdehyde + L-Glutamate (R02283, EC 2.6.1.11). Catalysed by acetylornithine/N-succinyldiaminopimelate aminotransferase: HALO1437.
5. N-Acetylornithine <=> L-Ornithine. N-Acetylornithine + H2O <=> Acetate + L-Ornithine (R00669, EC 3.5.1.16). Catalysed by acetylornithine deacetylase: HALO4298. Alternatively: N-Acetylornithine + L-Glutamate <=> L-Ornithine + N-Acetyl-L-glutamate (R02282, EC 2.3.1.35). Catalysed by glutamate N-acetyltransferase / amino-acid N-acetyltransferase: HALO2916.

Pyrimidine degradation, uracil => beta-alanine, thymine => 3-aminoisobutanoate (module M00046, complete in this genome)
1. Uracil <=> 5,6-Dihydrouracil. 5,6-Dihydrouracil + NAD+ <=> Uracil + NADH + H+ (R00977, EC 1.3.1.1). Catalysed by dihydropyrimidine dehydrogenase (NAD+) subunit PreT: HALO0746; dihydropyrimidine dehydrogenase (NAD+) subunit PreA: HALO0745.
2. 5,6-Dihydrouracil <=> 3-Ureidopropionate. 5,6-Dihydrouracil + H2O <=> 3-Ureidopropionate (R02269, EC 3.5.2.2). Catalysed by dihydropyrimidinase: HALO0747.
3. 3-Ureidopropionate <=> beta-Alanine. 3-Ureidopropionate + H2O <=> beta-Alanine + CO2 + Ammonia (R00905, EC 3.5.1.6). Catalysed by beta-ureidopropionase: HALO0748; beta-ureidopropionase / N-carbamoyl-L-amino-acid hydrolase: HALO0694, HALO0710.
4. New starting compound: Thymine <=> (R)-5,6-Dihydrothymine. (R)-5,6-Dihydrothymine + NAD+ <=> Thymine + NADH + H+ (R11026, EC 1.3.1.1). Catalysed by dihydropyrimidine dehydrogenase (NAD+) subunit PreT: HALO0746; dihydropyrimidine dehydrogenase (NAD+) subunit PreA: HALO0745.
5. (R)-5,6-Dihydrothymine <=> (R)-3-Ureidoisobutyrate. (R)-5,6-Dihydrothymine + H2O <=> (R)-3-Ureidoisobutyrate (R03055, EC 3.5.2.2). Catalysed by dihydropyrimidinase: HALO0747.
6. (R)-3-Ureidoisobutyrate <=> (R)-3-Amino-2-methylpropanoate. (R)-3-Ureidoisobutyrate + H2O <=> (R)-3-Amino-2-methylpropanoate + CO2 + Ammonia (R04666, EC 3.5.1.6). Catalysed by beta-ureidopropionase: HALO0748; beta-ureidopropionase / N-carbamoyl-L-amino-acid hydrolase: HALO0694, HALO0710.

Glyoxylate cycle (module M00012, complete in this genome)
1. Acetyl-CoA + Oxaloacetate <=> Citrate. Reaction R00351 (HALO3403, HALO1854), as in step 1 of module M00009.
2. Citrate <=> cis-Aconitate. Reaction R01325 (HALO0948, HALO2256), as in step 2 of module M00009.
3. cis-Aconitate <=> Isocitrate. Reaction R01900 (HALO0948, HALO2256), as in step 2 of module M00009.
4. Isocitrate <=> Glyoxylate. Isocitrate <=> Succinate + Glyoxylate (R00479, EC 4.1.3.1). Catalysed by isocitrate/methylisocitrate lyase: HALO3353.
5. Acetyl-CoA + Glyoxylate <=> (S)-Malate. (S)-Malate + CoA <=> Acetyl-CoA + H2O + Glyoxylate (R00472, EC 2.3.3.9). Catalysed by malate synthase: HALO0196.
6. (S)-Malate <=> Oxaloacetate. Reaction R00342 (HALO3233), as in step 10 of module M00009.

Threonine biosynthesis, aspartate => homoserine => threonine (module M00018, complete in this genome)
1. L-Aspartate <=> 4-Phospho-L-aspartate. Reaction R00480 (HALO3833), as in step 1 of module M00016.
2. 4-Phospho-L-aspartate <=> L-Aspartate 4-semialdehyde. Reaction R02291 (HALO2198), as in step 2 of module M00016.
3. L-Aspartate 4-semialdehyde <=> L-Homoserine. L-Homoserine + NAD+ <=> L-Aspartate 4-semialdehyde + NADH + H+ (R01773, EC 1.1.1.3). Catalysed by homoserine dehydrogenase: HALO4113. Alternatively: L-Homoserine + NADP+ <=> L-Aspartate 4-semialdehyde + NADPH + H+ (R01775, EC 1.1.1.3). Catalysed by homoserine dehydrogenase: HALO4113.
4. L-Homoserine <=> O-Phospho-L-homoserine. ATP + L-Homoserine <=> ADP + O-Phospho-L-homoserine (R01771, EC 2.7.1.39). Catalysed by homoserine kinase type II: HALO0983.
5. O-Phospho-L-homoserine <=> L-Threonine. O-Phospho-L-homoserine + H2O <=> L-Threonine + Orthophosphate (R01466, EC 4.2.3.1). Catalysed by threonine synthase: HALO4112.

Galactonate degradation, De Ley-Doudoroff pathway, galactonate => glycerate-3P (module M00552, complete in this genome)
1. D-Galactonate <=> 2-Dehydro-3-deoxy-D-galactonate. D-Galactonate <=> 2-Dehydro-3-deoxy-D-galactonate + H2O (R03033, EC 4.2.1.6). Catalysed by galactonate dehydratase: HALO2025.
2. 2-Dehydro-3-deoxy-D-galactonate <=> 2-Dehydro-3-deoxy-6-phospho-D-galactonate. ATP + 2-Dehydro-3-deoxy-D-galactonate <=> ADP + 2-Dehydro-3-deoxy-6-phospho-D-galactonate (R03387, EC 2.7.1.58). Catalysed by 2-dehydro-3-deoxygalactonokinase: HALO2024.
3. 2-Dehydro-3-deoxy-6-phospho-D-galactonate <=> D-Glyceraldehyde 3-phosphate. 2-Dehydro-3-deoxy-6-phospho-D-galactonate <=> Pyruvate + D-Glyceraldehyde 3-phosphate (R01064, EC 4.1.2.21). Catalysed by 2-dehydro-3-deoxyphosphogalactonate aldolase: HALO2023.
4. D-Glyceraldehyde 3-phosphate <=> 3-Phospho-D-glyceroyl phosphate. Reaction R01061 (HALO1991, HALO2149, HALO1614), as in step 6 of module M00001. Alternatively: Reaction R01063 (HALO1614), as in step 6 of module M00001.
5. 3-Phospho-D-glyceroyl phosphate <=> 3-Phospho-D-glycerate. Reaction R01512 (HALO4167), as in step 7 of module M00001.

Nicotinate degradation, nicotinate => fumarate (module M00622, complete in this genome)
1. Nicotinate <=> 6-Hydroxynicotinate. Nicotinate + H2O + 2 Ferricytochrome <=> 6-Hydroxynicotinate + 2 Ferrocytochrome + 2 H+ (R09473, EC 1.17.2.1). Catalysed by nicotinate dehydrogenase subunit A: HALO0544; nicotinate dehydrogenase subunit B: HALO0538, HALO0545.
2. 6-Hydroxynicotinate <=> 2,5-Dihydroxypyridine. 6-Hydroxynicotinate + NADH + Oxygen + H+ <=> 2,5-Dihydroxypyridine + NAD+ + CO2 + H2O (R08764, EC 1.14.13.114). Catalysed by 6-hydroxynicotinate 3-monooxygenase: HALO0543.
3. 2,5-Dihydroxypyridine <=> N-Formylmaleamic acid. 2,5-Dihydroxypyridine + Oxygen <=> N-Formylmaleamic acid (R09125, EC 1.13.11.9). Catalysed by 2,5-dihydroxypyridine 5,6-dioxygenase: HALO0548.
4. N-Formylmaleamic acid <=> Maleamate. N-Formylmaleamic acid + H2O <=> Maleamate + Formate (R09126, EC 3.5.1.106). Catalysed by N-formylmaleamate deformylase: HALO0542.
5. Maleamate <=> Maleic acid. Maleic acid + Ammonia <=> Maleamate + H2O (R03540, EC 3.5.1.107). Catalysed by maleamate amidohydrolase: HALO0540, HALO3993.
6. Maleic acid <=> Fumarate (R01087, EC 5.2.1.1). Catalysed by maleate isomerase: HALO0541.

Pyrimidine deoxyribonucleotide biosynthesis, UDP => dTTP (module M00938, complete in this genome)
1. UDP <=> dUDP. Reaction R02018 (HALO2873, HALO4428, HALO2872), as in step 7 of module M00053.
2. dUDP <=> dUTP. Reaction R02331 (HALO3937), as in step 8 of module M00053.
3. dUTP <=> dUMP. dUTP + H2O <=> dUMP + Diphosphate (R02100, EC 3.6.1.23). Catalysed by dUTP diphosphatase: HALO4084.
4. dUMP <=> dTMP. dUMP + 5,10-Methylenetetrahydrofolate <=> Dihydrofolate + dTMP (R02101, EC 2.1.1.45). Catalysed by thymidylate synthase: HALO3222.
5. dTMP <=> dTDP. ATP + dTMP <=> ADP + dTDP (R02094, EC 2.7.4.9). Catalysed by dTMP kinase: HALO2888.
6. dTDP <=> dTTP. ATP + dTDP <=> ADP + dTTP (R02093, EC 2.7.4.6). Catalysed by nucleoside-diphosphate kinase: HALO3937.

Adenine ribonucleotide degradation, AMP => Urate (module M00958, complete in this genome)
1. AMP <=> IMP. Reaction R00181. No gene is listed for this step.
2. IMP <=> Inosine. IMP + H2O <=> Inosine + Orthophosphate (R01126, EC 3.1.3.5, 3.1.3.-). Catalysed by 5'/3'-nucleotidase: HALO1267; GMP/IMP 5'-nucleotidase: HALO3261.
3. From the substrate of step 1: AMP <=> Adenosine. AMP + H2O <=> Adenosine + Orthophosphate (R00183, EC 3.1.3.5). Catalysed by 5'/3'-nucleotidase: HALO1267.
4. Adenosine <=> Inosine. Adenosine + H2O <=> Inosine + Ammonia (R01560, EC 3.5.4.4). Catalysed by purine-nucleoside/S-methyl-5'-thioadenosine phosphorylase / adenosine deaminase: HALO0958.
5. Inosine <=> Hypoxanthine. Inosine + Orthophosphate <=> Hypoxanthine + alpha-D-Ribose 1-phosphate (R01863, EC 2.4.2.1). Catalysed by purine-nucleoside phosphorylase: HALO3576; purine-nucleoside/S-methyl-5'-thioadenosine phosphorylase / adenosine deaminase: HALO0958.
6. Hypoxanthine <=> Xanthine. Hypoxanthine + NAD+ + H2O <=> Xanthine + NADH + H+ (R01768, EC 1.17.1.4). Catalysed by xanthine dehydrogenase YagR molybdenum-binding subunit: HALO0182; xanthine dehydrogenase YagS FAD-binding subunit: HALO0181; xanthine dehydrogenase small subunit: HALO2283; xanthine dehydrogenase large subunit: HALO2282; xanthine dehydrogenase YagT iron-sulfur-binding subunit: HALO0180.
7. Xanthine <=> Urate. Xanthine + NAD+ + H2O <=> Urate + NADH + H+ (R02103, EC 1.17.1.4). Catalysed by xanthine dehydrogenase YagR molybdenum-binding subunit: HALO0182; xanthine dehydrogenase YagS FAD-binding subunit: HALO0181; xanthine dehydrogenase small subunit: HALO2283; xanthine dehydrogenase large subunit: HALO2282; xanthine dehydrogenase YagT iron-sulfur-binding subunit: HALO0180.

Guanine ribonucleotide biosynthesis, IMP => GDP,GTP (module M00050, complete in this genome)
1. IMP <=> Xanthosine 5'-phosphate. IMP + NAD+ + H2O <=> Xanthosine 5'-phosphate + NADH + H+ (R01130, EC 1.1.1.205). Catalysed by IMP dehydrogenase: HALO3797.
2. Xanthosine 5'-phosphate <=> GMP. ATP + Xanthosine 5'-phosphate + Ammonia <=> AMP + Diphosphate + GMP (R01230, EC 6.3.5.2). Catalysed by GMP synthase (glutamine-hydrolysing): HALO3590, HALO3796. Alternatively: ATP + Xanthosine 5'-phosphate + L-Glutamine + H2O <=> AMP + Diphosphate + GMP + L-Glutamate (R01231, EC 6.3.5.2). Catalysed by GMP synthase (glutamine-hydrolysing): HALO3590, HALO3796.
3. GMP <=> GDP. ATP + GMP <=> ADP + GDP (R00332, EC 2.7.4.8). Catalysed by guanylate kinase: HALO0024.
4. GDP <=> GTP. ATP + GDP <=> ADP + GTP (R00330, EC 2.7.4.6). Catalysed by nucleoside-diphosphate kinase: HALO3937.

Pyrimidine ribonucleotide biosynthesis, UMP => UDP/UTP,CDP/CTP (module M00052, complete in this genome)
1. UMP <=> UDP. ATP + UMP <=> ADP + UDP (R00158, EC 2.7.4.22). Catalysed by uridylate kinase: HALO4063.
2. UDP <=> UTP. ATP + UDP <=> ADP + UTP (R00156, EC 2.7.4.6). Catalysed by nucleoside-diphosphate kinase: HALO3937.
3. UTP <=> CTP. ATP + UTP + Ammonia <=> ADP + Orthophosphate + CTP (R00571, EC 6.3.4.2). Catalysed by CTP synthase: HALO3842. Alternatively: ATP + UTP + L-Glutamine + H2O <=> ADP + Orthophosphate + CTP + L-Glutamate (R00573, EC 6.3.4.2). Catalysed by CTP synthase: HALO3842.
4. CTP <=> CDP. ATP + CDP <=> ADP + CTP (R00570, EC 2.7.4.6). Catalysed by nucleoside-diphosphate kinase: HALO3937.

Ectoine biosynthesis, aspartate => ectoine (module M00033, complete in this genome)
1. L-Aspartate <=> 4-Phospho-L-aspartate. Reaction R00480 (HALO3833), as in step 1 of module M00016.
2. 4-Phospho-L-aspartate <=> L-Aspartate 4-semialdehyde. Reaction R02291 (HALO2198), as in step 2 of module M00016.
3. L-Aspartate 4-semialdehyde <=> L-2,4-Diaminobutanoate. L-Glutamate + L-Aspartate 4-semialdehyde <=> 2-Oxoglutarate + L-2,4-Diaminobutanoate (R06977, EC 2.6.1.76). Catalysed by diaminobutyrate-2-oxoglutarate transaminase: HALO2491; L-2,4-diaminobutyrate transaminase: HALO1233.
4. L-2,4-Diaminobutanoate <=> N(gamma)-Acetyldiaminobutyrate. L-2,4-Diaminobutanoate + Acetyl-CoA <=> N(gamma)-Acetyldiaminobutyrate + CoA (R06978, EC 2.3.1.178). Catalysed by L-2,4-diaminobutyric acid acetyltransferase: HALO2492.
5. N(gamma)-Acetyldiaminobutyrate <=> Ectoine. N(gamma)-Acetyldiaminobutyrate <=> H2O + Ectoine (R06979, EC 4.2.1.108). Catalysed by L-ectoine synthase: HALO2490.

ADP-LDmanHep biosynthesis, sedoheptulose-7P => ADP-LDmanHep (module M00064, complete in this genome)
1. Sedoheptulose 7-phosphate <=> D-glycero-beta-D-manno-Heptose 7-phosphate (R05645, EC 5.3.1.28). Catalysed by D-sedoheptulose 7-phosphate isomerase: HALO2937.
2. D-glycero-beta-D-manno-Heptose 7-phosphate <=> D-glycero-beta-D-manno-Heptose 1,7-bisphosphate. ATP + D-glycero-beta-D-manno-Heptose 7-phosphate <=> ADP + D-glycero-beta-D-manno-Heptose 1,7-bisphosphate (R05646, EC 2.7.1.167). Catalysed by D-beta-D-heptose 7-phosphate kinase / D-beta-D-heptose 1-phosphate adenosyltransferase: HALO4509.
3. D-glycero-beta-D-manno-Heptose 1,7-bisphosphate <=> D-glycero-beta-D-manno-Heptose 1-phosphate. D-glycero-beta-D-manno-Heptose 1,7-bisphosphate + H2O <=> D-glycero-beta-D-manno-Heptose 1-phosphate + Orthophosphate (R05647, EC 3.1.3.82). Catalysed by D-glycero-D-manno-heptose 1,7-bisphosphate phosphatase: HALO4523.
4. D-glycero-beta-D-manno-Heptose 1-phosphate <=> ADP-D-glycero-beta-D-manno-heptose. ATP + D-glycero-beta-D-manno-Heptose 1-phosphate <=> Diphosphate + ADP-D-glycero-beta-D-manno-heptose (R05644, EC 2.7.7.70). Catalysed by D-beta-D-heptose 7-phosphate kinase / D-beta-D-heptose 1-phosphate adenosyltransferase: HALO4509.
5. ADP-D-glycero-beta-D-manno-heptose <=> ADP-L-glycero-beta-D-manno-heptose (R05176, EC 5.1.3.20). Catalysed by ADP-L-glycero-D-manno-heptose 6-epimerase: HALO4520.

Histidine degradation, histidine => N-formiminoglutamate => glutamate (module M00045, complete in this genome)
1. L-Histidine <=> Urocanate. L-Histidine <=> Urocanate + Ammonia (R01168, EC 4.3.1.3). Catalysed by histidine ammonia-lyase: HALO3091, HALO3109.
2. Urocanate <=> 4-Imidazolone-5-propanoate. 4-Imidazolone-5-propanoate <=> Urocanate + H2O (R02914, EC 4.2.1.49). Catalysed by urocanate hydratase: HALO3093.
3. 4-Imidazolone-5-propanoate <=> N-Formimino-L-glutamate. 4-Imidazolone-5-propanoate + H2O <=> N-Formimino-L-glutamate (R02288, EC 3.5.2.7). Catalysed by imidazolonepropionase: HALO3090.
4. N-Formimino-L-glutamate <=> N-Formyl-L-glutamate. N-Formimino-L-glutamate + H2O <=> N-Formyl-L-glutamate + Ammonia (R02286, EC 3.5.3.13). Catalysed by formimidoylglutamate deiminase: HALO3094.
5. N-Formyl-L-glutamate <=> L-Glutamate. N-Formyl-L-glutamate + H2O <=> Formate + L-Glutamate (R00525, EC 3.5.1.68). Catalysed by N-formylglutamate deformylase: HALO3089.

NAD biosynthesis, aspartate => quinolinate => NAD (module M00115, complete in this genome)
1. L-Aspartate <=> Iminoaspartate. L-Aspartate + Oxygen <=> Iminoaspartate + Hydrogen peroxide (R00481, EC 1.4.3.16). Catalysed by L-aspartate oxidase: HALO1865.
2. Iminoaspartate <=> Quinolinate. Quinolinate + 2 H2O + Orthophosphate <=> Iminoaspartate + Glycerone phosphate (R04292, EC 2.5.1.72). Catalysed by quinolinate synthase: HALO1065.
3. Quinolinate <=> Nicotinate D-ribonucleotide. Nicotinate D-ribonucleotide + Diphosphate + CO2 <=> Quinolinate + 5-Phospho-alpha-D-ribose 1-diphosphate (R03348, EC 2.4.2.19). Catalysed by nicotinate-nucleotide pyrophosphorylase (carboxylating): HALO1075.
4. Nicotinate D-ribonucleotide <=> Deamino-NAD+. ATP + Nicotinate D-ribonucleotide <=> Diphosphate + Deamino-NAD+ (R03005, EC 2.7.7.1, 2.7.7.18). Catalysed by nicotinate-nucleotide adenylyltransferase: HALO2129; bifunctional NMN adenylyltransferase/nudix hydrolase: HALO2521.
5. Deamino-NAD+ <=> NAD+. ATP + Deamino-NAD+ + L-Glutamine + H2O <=> AMP + Diphosphate + NAD+ + L-Glutamate (R00257, EC 6.3.5.1). Catalysed by NAD+ synthase (glutamine-hydrolysing): HALO0953.

Pantothenate biosynthesis, valine/L-aspartate => pantothenate (module M00119, complete in this genome)
1. L-Valine <=> 3-Methyl-2-oxobutanoic acid. Reaction R01214 (HALO3905, HALO4019), as in step 5 of module M00019.
2. 3-Methyl-2-oxobutanoic acid <=> 2-Dehydropantoate. 5,10-Methylenetetrahydrofolate + 3-Methyl-2-oxobutanoic acid + H2O <=> Tetrahydrofolate + 2-Dehydropantoate (R01226, EC 2.1.2.11). Catalysed by 3-methyl-2-oxobutanoate hydroxymethyltransferase: HALO4193.
3. 2-Dehydropantoate <=> (R)-Pantoate. (R)-Pantoate + NADP+ <=> 2-Dehydropantoate + NADPH + H+ (R02472, EC 1.1.1.169). Catalysed by 2-dehydropantoate 2-reductase: HALO2817.
4. New starting compound: L-Aspartate <=> beta-Alanine. L-Aspartate <=> beta-Alanine + CO2 (R00489, EC 4.1.1.11). Catalysed by aspartate 1-decarboxylase: HALO4195.
5. (R)-Pantoate + beta-Alanine <=> Pantothenate. ATP + (R)-Pantoate + beta-Alanine <=> AMP + Diphosphate + Pantothenate (R02473, EC 6.3.2.1). Catalysed by pantoate--beta-alanine ligase: HALO4194.

Pentose phosphate pathway, non-oxidative phase, fructose-6P => ribose-5P (module M00007, complete in this genome)
1. D-Fructose 6-phosphate + D-Glyceraldehyde 3-phosphate <=> D-Erythrose 4-phosphate + D-Xylulose 5-phosphate (R01067, EC 2.2.1.1). Catalysed by transketolase: HALO1387, HALO4163.
2. D-Erythrose 4-phosphate + D-Fructose 6-phosphate <=> Sedoheptulose 7-phosphate + D-Glyceraldehyde 3-phosphate. Sedoheptulose 7-phosphate + D-Glyceraldehyde 3-phosphate <=> D-Erythrose 4-phosphate + D-Fructose 6-phosphate (R08575, EC 2.2.1.2). Catalysed by transaldolase: HALO1388, HALO3430.
3. Sedoheptulose 7-phosphate + D-Glyceraldehyde 3-phosphate <=> D-Ribose 5-phosphate + D-Xylulose 5-phosphate (R01641, EC 2.2.1.1). Catalysed by transketolase: HALO1387, HALO4163.
4. D-Xylulose 5-phosphate <=> D-Ribulose 5-phosphate. D-Ribulose 5-phosphate <=> D-Xylulose 5-phosphate (R01529, EC 5.1.3.1). Catalysed by ribulose-phosphate 3-epimerase: HALO1831.
5. D-Ribulose 5-phosphate <=> D-Ribose 5-phosphate. D-Ribose 5-phosphate <=> D-Ribulose 5-phosphate (R01056, EC 5.3.1.6). Catalysed by ribose 5-phosphate isomerase A: HALO4507; ribose 5-phosphate isomerase B: HALO1389.

Coenzyme A biosynthesis, pantothenate => CoA (module M00120, complete in this genome)
1. Pantothenate <=> D-4'-Phosphopantothenate. ATP + Pantothenate <=> ADP + D-4'-Phosphopantothenate (R03018, EC 2.7.1.33). Catalysed by type III pantothenate kinase: HALO4394.
2. D-4'-Phosphopantothenate <=> (R)-4'-Phosphopantothenoyl-L-cysteine. CTP + D-4'-Phosphopantothenate + L-Cysteine <=> CMP + Diphosphate + (R)-4'-Phosphopantothenoyl-L-cysteine (R04231, EC 6.3.2.5). Catalysed by phosphopantothenoylcysteine decarboxylase / phosphopantothenate---cysteine ligase: HALO4083.
3. (R)-4'-Phosphopantothenoyl-L-cysteine <=> Pantetheine 4'-phosphate. (R)-4'-Phosphopantothenoyl-L-cysteine <=> Pantetheine 4'-phosphate + CO2 (R03269, EC 4.1.1.36). Catalysed by phosphopantothenoylcysteine decarboxylase / phosphopantothenate---cysteine ligase: HALO4083.
4. Pantetheine 4'-phosphate <=> Dephospho-CoA. ATP + Pantetheine 4'-phosphate <=> Diphosphate + Dephospho-CoA (R03035, EC 2.7.7.3). Catalysed by pantetheine-phosphate adenylyltransferase: HALO1014.
5. Dephospho-CoA <=> CoA. ATP + Dephospho-CoA <=> ADP + CoA (R00130, EC 2.7.1.24). Catalysed by dephospho-CoA kinase: HALO2590.

Biotin biosynthesis, pimeloyl-ACP/CoA => biotin (module M00123, complete in this genome)
1. Pimeloyl-[acyl-carrier protein] <=> 8-Amino-7-oxononanoate. Pimeloyl-[acyl-carrier protein] + L-Alanine <=> 8-Amino-7-oxononanoate + Acyl-carrier protein + CO2 (R10124, EC 2.3.1.47). Catalysed by 8-amino-7-oxononanoate synthase: HALO3176, HALO3965.
2. New starting compound: Pimeloyl-CoA <=> 8-Amino-7-oxononanoate. Pimeloyl-CoA + L-Alanine <=> 8-Amino-7-oxononanoate + CoA + CO2 (R03210, EC 2.3.1.47). Catalysed by 8-amino-7-oxononanoate synthase: HALO3176, HALO3965.
3. 8-Amino-7-oxononanoate <=> 7,8-Diaminononanoate. S-Adenosyl-L-methionine + 8-Amino-7-oxononanoate <=> S-Adenosyl-4-methylthio-2-oxobutanoate + 7,8-Diaminononanoate (R03231, EC 2.6.1.62). Catalysed by adenosylmethionine---8-amino-7-oxononanoate aminotransferase: HALO3969.
4. 7,8-Diaminononanoate <=> Dethiobiotin. ATP + 7,8-Diaminononanoate + CO2 <=> ADP + Orthophosphate + Dethiobiotin (R03182, EC 6.3.3.3). Catalysed by dethiobiotin synthetase: HALO3968.
5. Dethiobiotin <=> Biotin. Dethiobiotin + Sulfur donor + 2 S-Adenosyl-L-methionine + 2 e- + 2 H+ <=> Biotin + 2 L-Methionine + 2 5'-Deoxyadenosine (R01078, EC 2.8.1.6). Catalysed by biotin synthase: HALO3964.

Molybdenum cofactor biosynthesis, GTP => molybdenum cofactor (module M00880, complete in this genome)
1. GTP <=> (8S)-3',8-Cyclo-7,8-dihydroguanosine 5'-triphosphate. GTP + S-Adenosyl-L-methionine + Reduced acceptor <=> (8S)-3',8-Cyclo-7,8-dihydroguanosine 5'-triphosphate + 5'-Deoxyadenosine + L-Methionine + Acceptor (R09394, EC 4.1.99.22). Catalysed by GTP 3',8-cyclase: HALO0753, HALO2563.
2. (8S)-3',8-Cyclo-7,8-dihydroguanosine 5'-triphosphate <=> Precursor Z. (8S)-3',8-Cyclo-7,8-dihydroguanosine 5'-triphosphate + H2O <=> Precursor Z + Diphosphate (R11372, EC 4.6.1.17). Catalysed by cyclic pyranopterin monophosphate synthase: HALO2241.
3. Precursor Z <=> Molybdopterin. Precursor Z + 2 Thiocarboxy-[sulfur-carrier protein] <=> Molybdopterin + 2 Sulfur-carrier protein (R09395, EC 2.8.1.12). Catalysed by molybdopterin synthase catalytic subunit: HALO2242.
4. Molybdopterin <=> Adenylated molybdopterin. ATP + Molybdopterin <=> Diphosphate + Adenylated molybdopterin (R09726, EC 2.7.7.75). Catalysed by molybdopterin adenylyltransferase: HALO0766, HALO2566.
5. Adenylated molybdopterin <=> Molybdoenzyme molybdenum cofactor. Adenylated molybdopterin + Molybdate <=> Molybdoenzyme molybdenum cofactor + AMP + H2O (R09735, EC 2.10.1.1). Catalysed by molybdopterin molybdotransferase: HALO0754, HALO0767, HALO2565.

Adenine ribonucleotide biosynthesis, IMP => ADP,ATP (module M00049, complete in this genome)
1. IMP <=> N6-(1,2-Dicarboxyethyl)-AMP. GTP + IMP + L-Aspartate <=> GDP + Orthophosphate + N6-(1,2-Dicarboxyethyl)-AMP (R01135, EC 6.3.4.4). Catalysed by adenylosuccinate synthase: HALO2993.
2. N6-(1,2-Dicarboxyethyl)-AMP <=> AMP. N6-(1,2-Dicarboxyethyl)-AMP <=> Fumarate + AMP (R01083, EC 4.3.2.2). Catalysed by adenylosuccinate lyase: HALO3350.
3. AMP <=> ADP. ATP + AMP <=> 2 ADP (R00127, EC 2.7.4.3). Catalysed by adenylate kinase: HALO1079.
4. ADP <=> ATP. ATP + NDP <=> ADP + Nucleoside triphosphate (R00331, EC 2.7.4.6). Catalysed by nucleoside-diphosphate kinase: HALO3937.

Polyamine biosynthesis, arginine => agmatine => putrescine => spermidine (module M00133, complete in this genome)
1. L-Arginine <=> Agmatine. L-Arginine <=> Agmatine + CO2 (R00566, EC 4.1.1.19). Catalysed by arginine decarboxylase: HALO0982.
2. Agmatine <=> Putrescine. Agmatine + H2O <=> Putrescine + Urea (R01157, EC 3.5.3.11). Catalysed by agmatinase: HALO0528.
3. New starting compound: S-Adenosyl-L-methionine <=> S-Adenosylmethioninamine. S-Adenosyl-L-methionine + H+ <=> S-Adenosylmethioninamine + CO2 (R00178, EC 4.1.1.50). Catalysed by S-adenosylmethionine decarboxylase: HALO1274.
4. S-Adenosylmethioninamine + Putrescine <=> Spermidine. S-Adenosylmethioninamine + Putrescine <=> 5'-Methylthioadenosine + Spermidine (R01920, EC 2.5.1.16). Catalysed by spermidine synthase: HALO0247.

CMP-KDO biosynthesis, ribulose-5P => CMP-KDO (module M00063, complete in this genome)
1. D-Ribulose 5-phosphate <=> D-Arabinose 5-phosphate. D-Arabinose 5-phosphate <=> D-Ribulose 5-phosphate (R01530, EC 5.3.1.13). Catalysed by arabinose-5-phosphate isomerase: HALO2959.
2. D-Arabinose 5-phosphate <=> 3-Deoxy-D-manno-octulosonate 8-phosphate. 3-Deoxy-D-manno-octulosonate 8-phosphate + Orthophosphate <=> Phosphoenolpyruvate + D-Arabinose 5-phosphate + H2O (R03254, EC 2.5.1.55). Catalysed by 2-dehydro-3-deoxyphosphooctonate aldolase (KDO 8-P synthase): HALO3841.
3. 3-Deoxy-D-manno-octulosonate 8-phosphate <=> 3-Deoxy-D-manno-octulosonate. 3-Deoxy-D-manno-octulosonate 8-phosphate + H2O <=> 3-Deoxy-D-manno-octulosonate + Orthophosphate (R03350, EC 3.1.3.45). Catalysed by 3-deoxy-D-manno-octulosonate 8-phosphate phosphatase (KDO 8-P phosphatase): HALO2960.
4. 3-Deoxy-D-manno-octulosonate <=> CMP-3-deoxy-D-manno-octulosonate. CTP + 3-Deoxy-D-manno-octulosonate <=> Diphosphate + CMP-3-deoxy-D-manno-octulosonate (R03351, EC 2.7.7.38). Catalysed by 3-deoxy-manno-octulosonate cytidylyltransferase (CMP-KDO synthetase): HALO2905.

Entner-Doudoroff pathway, glucose-6P => glyceraldehyde-3P + pyruvate (module M00008, complete in this genome)
1. beta-D-Glucose 6-phosphate <=> D-Glucono-1,5-lactone 6-phosphate. beta-D-Glucose 6-phosphate + NADP+ <=> D-Glucono-1,5-lactone 6-phosphate + NADPH + H+ (R02736, EC 1.1.1.363, 1.1.1.49). Catalysed by glucose-6-phosphate 1-dehydrogenase: HALO2018.
2. D-Glucono-1,5-lactone 6-phosphate <=> 6-Phospho-D-gluconate. D-Glucono-1,5-lactone 6-phosphate + H2O <=> 6-Phospho-D-gluconate (R02035, EC 3.1.1.31). Catalysed by 6-phosphogluconolactonase: HALO2019.
3. 6-Phospho-D-gluconate <=> 2-Dehydro-3-deoxy-6-phospho-D-gluconate. 6-Phospho-D-gluconate <=> 2-Dehydro-3-deoxy-6-phospho-D-gluconate + H2O (R02036, EC 4.2.1.12). Catalysed by phosphogluconate dehydratase: HALO2030.
